# Cardiolipin Biosynthesis CL(i-13:0/a-17:0/i-12:0/i-21:0) (SMP0056033, PW056951)

Organism: Homo sapiens
Category: Disease

## Reactions
1. NADH + Dihydroxyacetone phosphate + Hydrogen Ion => NAD + Glycerol 3-phosphate; enzyme: Glycerol-3-phosphate dehydrogenase [NAD(+)], cytoplasmic (GPD1)
2. Isotridecanoyl-CoA + Glycerol 3-phosphate => Coenzyme A + LPA(i-13:0/0:0); enzyme: Glycerol-3-phosphate acyltransferase 1, mitochondrial (GPAM)
3. Anteisoheptadecanoyl-CoA + LPA(i-13:0/0:0) => Coenzyme A + PA(i-13:0/a-17:0); enzyme: 1-acyl-sn-glycerol-3-phosphate acyltransferase epsilon (AGPAT5)
4. Cytidine triphosphate + PA(i-13:0/a-17:0) => CDP-DG(i-13:0/a-17:0) + Pyrophosphate; enzyme: Phosphatidate cytidylyltransferase 2 (CDS2); EC 2.7.7.41
5. CDP-DG(i-13:0/a-17:0) + Glycerol 3-phosphate => Cytidine monophosphate + PGP(i-13:0/a-17:0); enzyme: CDP-diacylglycerol--glycerol-3-phosphate 3-phosphatidyltransferase, mitochondrial (PGS1); EC 2.7.8.5
6. Water + PGP(i-13:0/a-17:0) => PG(i-13:0/a-17:0) + Phosphate; enzyme: Phosphatidylglycerophosphatase and protein-tyrosine phosphatase 1 (PTPMT1)
7. CDP-DG(i-12:0/i-21:0) + PG(i-13:0/a-17:0) => Cytidine monophosphate + CL(i-13:0/a-17:0/i-12:0/i-21:0); enzyme: Cardiolipin synthase (CRLS1)

## Linked pathways
Glycolysis via Dihydroxyacetone phosphate

## Proteins
Phosphatidate cytidylyltransferase 2 (CDS2, O95674); Cardiolipin synthase (CRLS1, Q9UJA2); CDP-diacylglycerol--glycerol-3-phosphate 3-phosphatidyltransferase, mitochondrial (PGS1, Q32NB8); Glycerol-3-phosphate acyltransferase 1, mitochondrial (GPAM, Q9HCL2); Glycerol-3-phosphate dehydrogenase [NAD(+)], cytoplasmic (GPD1, P21695); Phosphatidylglycerophosphatase and protein-tyrosine phosphatase 1 (PTPMT1, Q8WUK0); 1-acyl-sn-glycerol-3-phosphate acyltransferase epsilon (AGPAT5, Q9NUQ2)

## Metabolites
Anteisoheptadecanoyl-CoA; CDP-DG(i-12:0/i-21:0); CDP-DG(i-13:0/a-17:0); CL(i-13:0/a-17:0/i-12:0/i-21:0); Coenzyme A; Cytidine monophosphate; Cytidine triphosphate; Dihydroxyacetone phosphate; Glycerol 3-phosphate; Hydrogen Ion; Isotridecanoyl-CoA; LPA(i-13:0/0:0); NAD; NADH; PA(i-13:0/a-17:0); PG(i-13:0/a-17:0); PGP(i-13:0/a-17:0); Phosphate; Pyrophosphate; Water

## Description
Cardiolipin (CL) is an important component of the inner mitochondrial membrane where it constitutes about 20% of the total lipid composition. It is essential for the optimal function of numerous enzymes that are involved in mitochondrial energy metabolism. (Wikipedia) Cardiolipin biosynthesis occurs mainly in the mitochondria, but there also exists an alternative synthesis route for CDP-diacylglycerol that takes place in the endoplasmic reticulum. This second route may supplement this pathway. All membrane-localized enzymes are coloured dark green in the image. First, dihydroxyacetone phosphate (or glycerone phosphate) from glycolysis is used by the cytosolic enzyme glycerol-3-phosphate dehydrogenase [NAD(+)] to synthesize sn-glycerol 3-phosphate. Second, the mitochondrial outer membrane enzyme glycerol-3-phosphate acyltransferase esterifies an acyl-group to the sn-1 position of sn-glycerol 3-phosphate to form 1-acyl-sn-glycerol 3-phosphate (lysophosphatidic acid or LPA). Third, the enzyme 1-acyl-sn-glycerol-3-phosphate acyltransferase converts LPA into phosphatidic acid (PA or 1,2-diacyl-sn-glycerol 3-phosphate) by esterifying an acyl-group to the sn-2 position of the glycerol backbone. PA is then transferred to the inner mitochondrial membrane to continue cardiolipin synthesis. Fourth, magnesium-dependent phosphatidate cytidylyltransferase catalyzes the conversion of PA into CDP-diacylglycerol. Fifth, CDP-diacylglycerol--glycerol-3-phosphate 3-phosphatidyltransferase synthesizes phosphatidylglycerophosphate (PGP). Sixth, phosphatidylglycerophosphatase and protein-tyrosine phosphatase dephosphorylates PGP to form phosphatidylglycerol (PG). Last, cardiolipin synthase catalyzes the synthesis of cardiolipin by transferring a phosphatidyl group from a second CDP-diacylglycerol to PG. It requires a divalent metal cation cofactor. Newly synthesized cardiolipins undergo remodeling, a process carried out by the enzyme tafazzin. A mutated tafazzin gene disrupts this post-synthetic remodeling and causes Barth syndrome (BTHS), an X-linked human disease (PMID: 16973164). BTHS patients seem to lack acyl specificity and consequently, many potential cardiolipin species can exist (PMID: 16226238).

## References
PMID 16678169, PMID 21173190, PMID 22409430, PMID 18238778, PMID 16460752, PMID 24549054, PMID 7772607, PMID 14702039, PMID 17974005